Pseudomonas putida KT2440 (brsynth/rptools): seed:Arginine Biosynthesis extended
Organism: Pseudomonas putida KT2440
9 reactions and 10 genes.

1. R5F4CEC96, EC 4.3.2.1
   L-arginine + fumarate ⇌ 2-(N(omega)-L-arginino)succinate  (cytoplasm)
   Genes: ARLY_PSEPK

2. R81D004DA, EC 1.2.1.38
   2-acetamido-5-oxopentanoate + NADP(+) + phosphate ⇌ H(+) + N-acetyl-L-gamma-glutamyl phosphate(3-) + NADPH  (cytoplasm)
   Genes: ARGC2_PSEPK

3. R70ADAFAA, EC 2.1.3.3
   carbamoyl phosphate + L-ornithine ⇌ H(+) + L-citrulline + phosphate  (cytoplasm)
   Genes: OTCC_PSEPK or OTC_PSEPK

4. R71BD1CCF, EC 6.3.4.5
   L-citrulline + ATP + L-aspartate → H(+) + diphosphate + AMP + 2-(N(omega)-L-arginino)succinate  (cytoplasm)
   Genes: ASSY_PSEPK

5. RA8F9802D, EC 2.6.1.11
   2-acetamido-5-oxopentanoate + L-glutamate ⇌ 2-oxoglutarate + N(2)-acetyl-L-ornithine  (cytoplasm)
   Genes: ARGD_PSEPK

6. RE11D7E70, EC 3.5.1.14, 3.5.1.16
   H2O + N(2)-acetyl-L-ornithine → acetate + L-ornithine  (cytoplasm)
   Genes: Q88CJ5_PSEPK

7. RF718443E, EC 2.3.1.35
   N-acetyl-L-glutamate(2-) + L-ornithine ⇌ N(2)-acetyl-L-ornithine + L-glutamate  (cytoplasm)
   Genes: ARGJ_PSEPK

8. RC8DE5C28, EC 2.3.1.1
   acetyl-CoA + L-glutamate → H(+) + CoA + N-acetyl-L-glutamate(2-)  (cytoplasm)
   Genes: ARGA_PSEPK or ARGJ_PSEPK

9. RE6ED2E76, EC 2.7.2.8
   ATP + N-acetyl-L-glutamate(2-) → N-acetyl-L-gamma-glutamyl phosphate(3-) + ADP  (cytoplasm)
   Genes: ARGB_PSEPK